KBase model GCF_000024225.1: Riboflavin metabolism
Organism: Lancefieldella parvula DSM 20469
9 reactions and 1 gene.
The model file names no subsystems; reactions are grouped by the subsystem or pathway that their identifiers have in BiGG, VMH, KEGG or MetaCyc, so a group may be only a fragment of its pathway.

reaction | equation | compartment | EC | gene rule | PMID
D-ribulose 5-phosphate formate-lyase (L-3,4-dihydroxybutan-2-one 4-phosphate-forming) | D-Ribulose5-phosphate => Formate + H+ + 3-4-dihydroxy-2-butanone4-phosphate | cytosol | 4.1.99.12 | - | -
5-amino-6-(D-ribitylamino)uracil butanedionetransferase | 4--1-D-Ribitylamino-5-aminouracil + 3-4-dihydroxy-2-butanone4-phosphate => 2 H2O + Phosphate + H+ + 6-7-Dimethyl-8--1-D-ribityllumazine | cytosol | 2.5.1.78 | - | -
6,7-Dimethyl-8-(1-D-ribityl)lumazine:6,7-dimethyl-8-(1-D-ribityl)lumazine 2,3-butanediyltransferase | H+ + 2 6-7-Dimethyl-8--1-D-ribityllumazine => Riboflavin + 4--1-D-Ribitylamino-5-aminouracil | cytosol | 2.5.1.9 | - | -
ATP:riboflavin 5'-phosphotransferase | ATP + Riboflavin <=> ADP + FMN + H+ | cytosol | 2.7.1.26 | ribF [APAR_RS04245] | -
ATP:FMN adenylyltransferase | ATP + FMN => PPi + FAD | cytosol | 2.7.7.2 | ribF [APAR_RS04245] | -
GTP 7,8-8,9-dihydrolase (diphosphate-forming) | 3 H2O + GTP => PPi + Formate + 3 H+ + 2,5-Diamino-6-(5'-phosphoribosylamino)-4-pyrimidineone | cytosol | 3.5.4.25 | - | -
2,5-Diamino-6-hydroxy-4-(5-phosphoribosylamino)-pyrimidine 2-aminohydrolase | H2O + H+ + 2,5-Diamino-6-(5'-phosphoribosylamino)-4-pyrimidineone => NH3 + 5-Amino-6--5-phosphoribosylaminouracil | cytosol | 3.5.4.26 | - | -
5-amino-6-(5-phosphoribitylamino)uracil:NADP+ 1'-oxidoreductase | NADPH + H+ + 5-Amino-6--5-phosphoribosylaminouracil => NADP + 5-Amino-6--5-phosphoribitylaminouracil | cytosol | 1.1.1.193 | - | -
pyrimidine phosphatase | H2O + 5-Amino-6--5-phosphoribitylaminouracil => Phosphate + 4--1-D-Ribitylamino-5-aminouracil | cytosol | 3.1.3.-, 3.1.3.104 | - | -